One subsystem of 1287066.3 (emmamglass/Bacterial_Pathogens_GENRE_Database), a genome-scale metabolic model of Enterococcus faecalis DENG1: 10 reactions and 20 genes.
The model file names no subsystems; reactions are grouped by the subsystem or pathway that their identifiers have in BiGG, VMH, KEGG or MetaCyc, so a group may be only a fragment of its pathway.
The model names genes by KEGG entries, such as mas:Mahau_2250. These are probably homologs, not this organism's own genes.

- 2-Oxoglutarate + L-2-Aminoadipate ⇌ 2-Oxoadipate + L-Glutamate in the cytosol. 2-Aminoadipic Aminotransferase (EC 2.6.1.39), encoded by mas:Mahau_2250 or sti:Sthe_2225 or aar:Acear_1500 or scd:Spica_0930.
- N-acetyl-LL-2,6-diaminopimelate + 2-Oxoglutarate ⇌ L-2-Acetamido-6-oxopimelate + L-Glutamate in the cytosol. Acetyl-L,L-diaminopimelate aminotransferase (EC 2.6.1.-), encoded by efs:EFS1_1461.
- H2O + Acetyl-CoA + tetrahydrodipicolinate ⇌ L-2-Acetamido-6-oxopimelate + CoA in the cytosol. Acetyl-CoA:L-2,3,4,5-tetrahydrodipicolinate N2-acetyltransferase (EC 2.3.1.89), encoded by efl:EF62_1584.
- N-Succinyl-L-2,6-diaminopimelate + H2O ⇌ Succinate + LL-2,6-Diaminopimelate in the cytosol. N-Succinyl-LL-2,6-diaminoheptanedioate amidohydrolase (EC 3.5.1.18), encoded by stc:str1127 or efl:EF62_0249 or sid:M164_0605 or edu:LIU_11200 or lacy:A4V08_35160.
- LL-2,6-Diaminopimelate ⇌ meso-2,6-Diaminopimelate in the cytosol. DAPE (EC 5.1.1.7), encoded by efi:OG1RF_10349.
- meso-2,6-Diaminopimelate + H+ → CO2 + L-Lysine in the cytosol. DAP-decarboxylase (EC 4.1.1.20), encoded by efl:EF62_1884 or odi:ODI_R2449.
- N-acetyl-LL-2,6-diaminopimelate + H2O ⇌ LL-2,6-Diaminopimelate + Acetate in the cytosol. N6-Acetyl-LL-2,6-diaminoheptanedioate amidohydrolase (EC 3.5.1.47), encoded by efa:EF1134.
- UDP-N-acetylmuramoyl-L-alanyl-D-gamma-glutamyl-meso-2-6-diaminopimelate + ATP + Ala-Ala ⇌ UDP-N-acetylmuramoyl-L-alanyl-D-glutamyl-6-carboxy-L-lysyl-D-alanyl- D-alanine + ADP + Phosphate + H+ in the cytosol. UDP-N-acetylmuramoyl-L-alanyl-D-glutamyl-meso-2,6-diaminopimeloyl-D-alanyl-D-alanine synthetase (EC 6.3.2.10, 6.3.2.15), encoded by halk:CUU95_12670 or efa:EF0845 or net:Neut_0908 or hmo:HM1_1592.
- tetrahydrodipicolinate + NAD ⇌ Dihydrodipicolinate + NADH + H+ in the cytosol. (S)-2,3,4,5-tetrahydropyridine-2,6-dicarboxylate:NAD(P)+ oxidoreductase (EC 1.3.1.26), encoded by efn:DENG_01723.
- NADP + tetrahydrodipicolinate ⇌ NADPH + H+ + Dihydrodipicolinate in the cytosol. (S)-2,3,4,5-tetrahydropyridine-2,6-dicarboxylate:NAD(P)+ oxidoreductase (EC 1.3.1.26), encoded by efn:DENG_01723.

Subsystem: Lysine biosynthesis